superpathway of chorismate metabolism in an organism or community that the file does not name
Subsystem of Sedimentibacter.8_gf (freiburgermsu/MSCommunity), a genome-scale metabolic model of an organism or community that the file does not name. It holds 3 reactions.
The model file names no subsystems; reactions are grouped by the subsystem or pathway that their identifiers have in BiGG, VMH, KEGG or MetaCyc, so a group may be only a fragment of its pathway.

reaction | equation | compartment | EC | gene rule | PMID
1,4-dihydroxy-2-naphthoate octaprenyltransferase | 1-4-Dihydroxy-2-naphthoate + Farnesylfarnesylgeraniol → CO2 + PPi + 2-Demethylmenaquinol 8 | cytosol | 2.5.1.74 | - | -
5-demethylubiquinone-8 methyltransferase | 2-Octaprenyl-3-methyl-5-hydroxy-6-methoxy-1,4-benzoquinol + S-Adenosyl-L-methionine → S-Adenosyl-homocysteine + H+ + Ubiquinol-8 | cytosol | 2.1.1.64 | - | -
2-Octaprenyl-6-methoxy-benzoquinol methylase | S-Adenosyl-L-methionine + 2-Octaprenyl-6-methoxy-1,4-benzoquinol → 2-Octaprenyl3-methyl-6-methoxy- 1,4-benzoquinol + S-Adenosyl-homocysteine + H+ | cytosol | 2.1.1.201 | - | -